One subsystem of SRR9220025.asm1 (Gibbons-Lab/2021_microbiome_course_data), a genome-scale metabolic model of an organism or community that the file does not name: 24 reactions and 27 genes.
The model file names no subsystems; reactions are grouped by the subsystem or pathway that their identifiers have in BiGG, VMH, KEGG or MetaCyc, so a group may be only a fragment of its pathway.

1. 4-(cytidine 5'-diphospho)-2-C-methyl-D-erythritol kinase
   4-(cytidine 5'-diphospho)-2-C-methyl-D-erythritol + ATP -> 2-phospho-4-(cytidine 5'-diphospho)-2-C-methyl-D-erythritol + ADP + H+  (cytosol)
   Genes: k141_14_92

2. Dephospho-CoA kinase
   ATP + Dephospho-CoA -> ADP + Coenzyme A + H+  (cytosol)
   Genes: k141_17_81

3. GTP cyclohydrolase II
   GTP + 3 H2O -> 2 5 Diamino 6 hydroxy 4 5 phosphoribosylamino pyrimidine + Formate + 2 H+ + Diphosphate  (cytosol)
   Genes: k141_4_61

4. ATP:GTP 3'-diphosphotransferase, EC 2.7.6.5
   ATP + GTP -> AMP + Guanosine 3'-diphosphate 5'-triphosphate + H+  (cytosol)
   Genes: k141_46_44 or k141_62_63
   Rhea 22088, 22089; KEGG R00429; MetaNetX MNXR100457

5. Hydroxymethylpyrimidine kinase (ATP)
   4-Amino-5-hydroxymethyl-2-methylpyrimidine + ATP -> 4-Amino-2-methyl-5-phosphomethylpyrimidine + ADP + H+  (cytosol)
   Genes: k141_52_8

6. Lipoate-ATP adenylate transferase
   ATP + H+ + Lipoate -> Lipoyl-AMP + Diphosphate  (cytosol)
   Genes: k141_35_16

7. Mevalonate kinase (atp)
   ATP + R Mevalonate -> R 5 Phosphomevalonate + ADP + H+  (cytosol)
   Genes: k141_65_60

8. N-(1-amino-1-carboxy-2-ethyl)-glutamic acid Synthase
   L-Glutamate + O-Phospho-L-serine -> N-(1-amino-1-carboxy-2-ethyl)-glutamic acid + Phosphate + H+  (cytosol)
   Genes: k141_46_4

9. DAPAS
   H2O + N-(1-amino-1-carboxy-2-ethyl)-glutamic acid + Nicotinamide adenine dinucleotide -> 2,3-diaminopropionate + 2-Oxoglutarate + H+ + Nicotinamide adenine dinucleotide - reduced  (cytosol)
   Genes: k141_37_109

10. NAD kinase
   ATP + Nicotinamide adenine dinucleotide -> ADP + Nicotinamide adenine dinucleotide phosphate + H+  (cytosol)
   Genes: k141_46_45

11. Nicotinamide ribonucleotide phosphohydrolase
   H2O + NMN -> Phosphate + N Ribosylnicotinamide  (cytosol)
   Genes: k141_4_10

12. Purine-nucleoside phosphorylase
   Phosphate + N Ribosylnicotinamide <-> Nicotinamide + Alpha-D-Ribose 1-phosphate + H+  (cytosol)
   Genes: k141_53_95

13. Nucleotide phosphatase
   Nicotinate D-ribonucleoside + Phosphate <-> Nicotinate + Alpha-D-Ribose 1-phosphate + H+  (cytosol)
   Genes: k141_53_95

14. Pyridoxal kinase
   ATP + Pyridoxal -> ADP + Pyridoxal 5'-phosphate + H+  (cytosol)
   Genes: k141_52_8

15. Riboflavin kinase
   ATP + Riboflavin C17H20N4O6 -> ADP + FMN C17H19N4O9P + H+  (cytosol)
   Genes: k141_39_37

16. FMN adenylyltransferase
   ATP + FMN C17H19N4O9P + H+ -> Flavin adenine dinucleotide oxidized + Diphosphate  (cytosol)
   Genes: k141_39_37

17. Riboflavin synthase
   4-(1-D-Ribitylamino)-5-aminouracil + 3,4-dihydroxy-2-butanone 4-phosphate -> 6,7-Dimethyl-8-(1-D-ribityl)lumazine + 2 H2O + Phosphate  (cytosol)
   Genes: k141_4_60

18. Staphyloferrin A Mediated Iron Acquisition
   Fe2+ + Staphyloferrin A <-> Iron bound extracellular staphyloferrin A  (extracellular space)
   Genes: k141_39_88 and k141_39_89 and k141_39_90

19. Staphyloferrin B Mediated Iron Acquisition
   Fe2+ + Staphyloferrin B <-> Iron bound extracellular staphyloferrin B  (extracellular space)
   Genes: k141_39_88 and k141_39_89 and k141_39_90

20. Superoxide dismutase
   2 Superoxide anion + 2 H+ -> Hydrogen peroxide + O2  (cytosol)
   Genes: k141_35_120

21. O-succinylbenzoate-CoA ligase
   ATP + Coenzyme A + O-Succinylbenzoate -> AMP + Diphosphate + O-Succinylbenzoyl-CoA  (cytosol)
   Genes: k141_50_186

22. Hydrogen peroxide reductase (thioredoxin), EC 1.11.1.15, 1.11.1.16
   Hydrogen peroxide + Reduced thioredoxin -> 2 H2O + Oxidized thioredoxin  (cytosol)
   Genes: k141_37_96 or k141_46_1 or (k141_37_96 and k141_46_1) or (k141_50_197 and k141_50_198) or (k141_37_96 and k141_50_197 and k141_50_198)
   MetaNetX MNXR104815

23. Thiazole phosphate synthesis
   ATP + L-Cysteine + 1-deoxy-D-xylulose 5-phosphate + L-Tyrosine -> 4-Hydroxy-benzyl alcohol + 4-Methyl-5-(2-phosphoethyl)-thiazole + L-Alanine + AMP + CO2 + H2O + Diphosphate + H+  (cytosol)
   Genes: k141_47_10 or k141_4_107

24. Thiamine diphosphokinase
   ATP + Thiamin -> AMP + Thiamine diphosphate + H+  (cytosol)
   Genes: k141_14_115

Genes: k141_14_92, k141_37_109, k141_17_81, k141_39_37, k141_4_61, k141_46_44, k141_62_63, k141_52_8, k141_35_16, k141_65_60, k141_46_4, k141_46_45, k141_4_10, k141_53_95, k141_4_60, k141_39_88, k141_39_89, k141_39_90, k141_35_120, k141_50_186, k141_37_96, k141_46_1, k141_50_197, k141_50_198, k141_47_10, k141_4_107, k141_14_115

Subsystem: Cofactor and Prosthetic Group Metabolism